bin3.mdl (vicru93/Community-scale-metabolic-modelling-in-AD): Lipopolysaccharide biosynthesis
Organism: an organism or community that the file does not name
12 reactions.
The model file names no subsystems; reactions are grouped by the subsystem or pathway that their identifiers have in BiGG, VMH, KEGG or MetaCyc, so a group may be only a fragment of its pathway.

1. phosphoenolpyruvate:D-arabinose-5-phosphate C-(1-carboxyvinyl)transferase (phosphate-hydrolysing, 2-carboxy-2-oxoethyl-forming) (rxn02331_c0), EC 2.5.1.55, 4.1.2.16
   H2O + Phosphoenolpyruvate + D-Arabinose5-phosphate -> 3-Deoxy-D-manno-octulosonate8-phosphate + Phosphate  (cytosol)

2. 3-Deoxy-D-manno-octulosonate-8-phosphate 8-phosphohydrolase (rxn02404_c0), EC 3.1.3.45
   H2O + 3-Deoxy-D-manno-octulosonate8-phosphate -> KDO + Phosphate  (cytosol)

3. CTP:3-deoxy-D-manno-octulosonate cytidylyltransferase (rxn02405_c0), EC 2.7.7.38
   CTP + KDO -> CMP-KDO + PPi + H+  (cytosol)

4. CMP-3-deoxy-D-manno-oct-2-ulosonate:(KDO)-lipid IVA 3-deoxy-D-manno-oct-2-ulosonate transferase (rxn03439_c0), EC 2.4.99.13
   KDO-lipid IV(A) + CMP-KDO -> CMP + H+ + kdo2-lipid iva  (cytosol)

5. Endotoxin Synthesis (lauroyl transferase) (rxn06865_c0), EC 2.3.1.241, 2.3.1.-
   kdo2-lipid iva + Dodecanoyl-ACP -> Lauroyl-KDO2-lipid IV(A) + ACP  (cytosol)

6. CMP-3-deoxy-D-manno-oct-2-ulosonate:lipid IVA 3-deoxy-D-manno-oct-2-ulosonate transferase (rxn03182_c0), EC 2.4.99.12
   CMP-KDO + Lipid IV(A) -> CMP + H+ + KDO-lipid IV(A)  (cytosol)

7. (R)-3-Hydroxytetradecanoly-[acyl-carrier-protein]:UDP-N-acetyl-glucosamine 3-O-(3-hydroxytetradecanoyl)transferase (rxn06729_c0), EC 2.3.1.129
   UDP-N-acetylglucosamine + H+ + HMA -> UDP-3-O-(beta-hydroxymyristoyl)-N-acetylglucosamine + ACP  (cytosol)

8. UDP-3-O-[(3R)-3-hydroxymyristoyl]-N-acetylglucosamine amidohydrolase (rxn03146_c0), EC 3.5.1.108
   UDP-3-O-(beta-hydroxymyristoyl)-N-acetylglucosamine + H2O -> Acetate + UDP-3-O-(beta-hydroxymyristoyl)-D-glucosamine  (cytosol)

9. (3R)-3-hydroxymyristoyl-[acyl-carrier protein]:UDP-3-O-[(3R)-3-hydroxymyristoyl]-alpha-D-glucosamine N-acetyltransferase (rxn06723_c0), EC 2.3.1.191
   UDP-3-O-(beta-hydroxymyristoyl)-D-glucosamine + HMA -> UDP-2,3-bis(3-hydroxytetradecanoyl)glucosamine + ACP  (cytosol)

10. UDP-2,3-bis(3-hydroxytetradecanoyl)glucosamine:2,3-bis-(3-hydroxytetradecanoyl)-alpha-D-glucosaminyl-1-phosphate 2,3-bis(3-hydroxytetradecanoyl)-glucosaminyltransferase (rxn03159_c0), EC 2.4.1.182
   UDP-2,3-bis(3-hydroxytetradecanoyl)glucosamine + Lipid X -> UDP + Lipid A disaccharide  (cytosol)

11. ATP:2,3,2',3'-tetrakis(3-hydroxytetradecanoyl)-D-glucosaminyl-beta-D-1,6-glucosaminyl-alpha-phosphate 4-O'-phosphotransferase (rxn03181_c0), EC 2.7.1.130
   Lipid A disaccharide + ATP -> Lipid IV(A) + ADP + H+  (cytosol)

12. UDP-2,3-bis[(3R)-3-hydroxymyristoyl]-alpha-D-glucosamine 2,3-bis[(3R)-3-hydroxymyristoyl]-beta-D-glucosaminyl 1-phosphate phosphohydrolase (rxn03130_c0), EC 3.6.1.54
   H2O + UDP-2,3-bis(3-hydroxytetradecanoyl)glucosamine -> 2 H+ + UMP + Lipid X  (cytosol)